One subsystem of AGORA2 Salmonella enterica subsp enterica serovar Typhi str CR0044, a genome-scale metabolic model of Salmonella enterica subsp enterica serovar Typhi str CR0044, version 2.01: 13 reactions and 23 genes.

- L-cysteinylglycine + H2O -> L-cysteine + Glycine in the cytosol. Alanyl Aminopeptidase (Cys-Gly) (EC 3.4.11.1, 3.4.11.2, 3.4.11.23, 3.4.13.-, 3.4.13.18), encoded by (Y3Y_RS0111625 or WP_001018214.1) or Y3Y_RS0123700 or Y3Y_RS0103600 or Y3Y_RS0114695 or (WP_000133543.1 or Y3Y_RS0109190) or Y3Y_RS0123430.
- ATP + L-cysteine + L-glutamate -> ADP + gamma-L-Glutamyl-L-cysteine + H+ + phosphate in the cytosol. Gamma-Glutamylcysteine Synthetase (EC 6.3.2.2), encoded by Y3Y_RS0121435 or WP_001196914.1 or WP_000611827.1.
- ATP + gamma-L-Glutamyl-L-cysteine + Glycine -> ADP + Reduced glutathione + H+ + phosphate in the cytosol. Glutathione Synthetase (EC 6.3.2.3), encoded by WP_000593242.1 or Y3Y_RS0111480.
- 15(S)-HPETE(1-) + 2 Reduced glutathione <-> Oxidized glutathione + H2O + (15S)-15-Hydroxy-5,8,11-cis-13-trans-eicosatetraenoate in the cytosol. Glutathione: 15-HPETE oxidoreductase, encoded by Y3Y_RS0105260 or WP_001181565.1.
- 2 Reduced glutathione + NADP+ <-> Oxidized glutathione + H+ + NADPH in the cytosol. glutathione disulfide reductase (EC 1.8.1.7), encoded by Y3Y_RS0101875.
- 2 Reduced glutathione + Hydrogen peroxide -> Oxidized glutathione + 2 H2O in the cytosol. Glutathione Peroxidase (EC 1.11.1.9), encoded by (WP_001181565.1 or Y3Y_RS0105260) or (WP_001181565.1 or Y3Y_RS0105260).
- (gamma-Glutamylcysteine)n-glycine + Reduced glutathione <-> [Glu(-Cys)]n+1-Gly + Glycine in the cytosol. Glutathione:poly(4-glutamyl-cysteinyl)glycine 4-glutamylcysteinyltransferase, encoded by WP_000805086.1.
- gamma-L-Glutamyl-L-cysteine -> 5-oxoprolinate + L-cysteine in the cytosol. (5-L-Glutamyl)-L-Amino-Acid 5-Glutamyltransferase (Cyclizing) (EC 2.3.2.4), encoded by WP_001219167.1.
- 5-oxoprolinate + ATP + 2 H2O -> ADP + L-glutamate + H+ + phosphate in the cytosol. 5-Oxoproline Amidohydrolase (ATP-Hydrolysing) (Ir) (EC 3.5.2.9), encoded by Y3Y_RS0111525 or WP_000105550.1.
- L-3-Cyanoalanine + L-glutamate + H+ <-> gamma-Glutamyl-beta-cyanoalanine + H2O in the cytosol. (5-Glutamyl)-peptide:amino-acid 5-glutamyltransferase (EC 2.3.2.2), encoded by Y3Y_RS0118325.
- L-3-Cyanoalanine + L-glutamate + 2 H+ -> gamma-Glutamyl-3-aminopropiononitrile + CO2 + H2O in the cytosol. (5-Glutamyl)-peptide:amino-acid 5-glutamyltransferase (EC 2.3.2.2), encoded by Y3Y_RS0118325.
- L-cysteinylglycine + L-glutamate -> Reduced glutathione + H2O in the cytosol. Gamma-glutamyltransferase (EC 2.3.2.2), encoded by Y3Y_RS0118325.
- N1,N8-Bis(glutathionyl)spermidine + Hydroperoxide <-> H2O + ROH + Trypanothione disulfide in the cytosol. trypanothione:hydroperoxide oxidoreductase, encoded by WP_001068686.1 or WP_000152297.1.

Subsystem: Glutathione metabolism